Streptococcus_criceti_MAG_02_testmultiplegenomes (TheMEMOLab/SalmonMicrobialGenomeAtlas_SMGA): Biotin metabolism
Organism: Streptococcus criceti
3 reactions and 6 genes.

reaction | equation | compartment | EC | gene rule | PMID
BACCLi: biotin-[acetyl-CoA-carboxylase] ligase, irreversible | Biotinyl-5-AMP + Diphosphate → ATP + Biotin + H+ | cytosol | - | Streptococcus_criceti_MAG_02__testmultiplegenomes.RAST.CDS.2192 or Streptococcus_criceti_MAG_02__testmultiplegenomes.RAST.CDS.1593 | -
BTNPL: Holocarboxylase Synthestase (Biotin Protein Ligase) | Apocarboxylase (Lys residue) + Biotinyl-5-AMP → AMP + Holocarboxylase (biotin covalent bound to Lys residue of apoC) + H+ | cytosol | - | Streptococcus_criceti_MAG_02__testmultiplegenomes.RAST.CDS.1593 or Streptococcus_criceti_MAG_02__testmultiplegenomes.RAST.CDS.2192 | -
BTNCLi: biotin-carboxyl-carrier-protein:carbon-dioxide ligase (ADP-forming) | Holocarboxylase (biotin covalent bound to Lys residue of apoC) + ATP + Bicarbonate → ADP + Carboxybiotin-carboxyl-carrier protein + H+ + phosphate | cytosol | - | (Streptococcus_criceti_MAG_02__testmultiplegenomes.RAST.CDS.2192 or Streptococcus_criceti_MAG_02__testmultiplegenomes.RAST.CDS.1593) and (Streptococcus_criceti_MAG_02__testmultiplegenomes.RAST.CDS.1244 or Streptococcus_criceti_MAG_02__testmultiplegenomes.RAST.CDS.3424) and (Streptococcus_criceti_MAG_02__testmultiplegenomes.RAST.CDS.1246 or Streptococcus_criceti_MAG_02__testmultiplegenomes.RAST.CDS.3422) | -

Genes: Streptococcus_criceti_MAG_02__testmultiplegenomes.RAST.CDS.2192, Streptococcus_criceti_MAG_02__testmultiplegenomes.RAST.CDS.1593, Streptococcus_criceti_MAG_02__testmultiplegenomes.RAST.CDS.1244, Streptococcus_criceti_MAG_02__testmultiplegenomes.RAST.CDS.3424, Streptococcus_criceti_MAG_02__testmultiplegenomes.RAST.CDS.1246, Streptococcus_criceti_MAG_02__testmultiplegenomes.RAST.CDS.3422